AGORA2 Escherichia coli 99 0816: Vitamin B12 metabolism
Organism: Escherichia coli 99 0816
21 reactions and 16 genes.

reaction | equation | compartment | EC | gene rule | PMID
adenosylcobinamide amidohydrolase | adenosyl-cobyric acid + 1-Aminopropan-2-ol <-> Adenosyl cobinamide + H2O | cytosol | 3.5.1.90 | WP_001322278.1 | -
Adenosyl cobinamide kinase | Adenosyl cobinamide + ATP -> Adenosyl cobinamide phosphate + ADP + H+ | cytosol | 2.7.1.156 | BC70_RS12505 or (WP_000951872.1 or BC70_RS23250) | -
Adenosyl cobinamide phosphate guanyltransferase | Adenosyl cobinamide phosphate + GTP + H+ -> Adenosine-GDP-cobinamide + Diphosphate | cytosol | 2.7.1.156 | 1005430.3.2465_35.peg | -
Adenosylcobalamin 5-phosphate synthase | Adenosine-GDP-cobinamide + N1-(alpha-D-ribosyl)-5,6-dimethylbenzimidazole -> Adenosylcobalamin + GMP + H+ | cytosol | 3.1.3.73 | 1005430.3.2464_37.peg | -
cob(I)alamin adenosyltransferase | ATP + Cob(I)alamin + H+ <-> Adenosylcobalamin + triphosphate(5-) | cytosol | 2.5.1.17 | - | -
Cobinamide adenyltransferase | ATP + Cobinamide + H+ <-> Adenosyl cobinamide + triphosphate(5-) | cytosol | 2.5.1.17 | BC70_RS16125 or BC70_RS19990 | -
Adenosyl cobinamide kinase (GTP) | Adenosyl cobinamide + GTP -> Adenosyl cobinamide phosphate + GDP + H+ | cytosol | 2.7.1.156 | BC70_RS12505 or (WP_000951872.1 or BC70_RS23250) | -
adenosylcobinamide-phosphate synthase | adenosyl-cobyric acid + 1-Aminopropan-2-ol + ATP -> Adenosyl cobinamide + ADP + H+ + phosphate | cytosol | 6.3.1.10 | 1005430.3.1404.peg | -
adenosylcobinamide-phosphate synthase | adenosyl-cobyric acid + D-1-Aminopropan-2-ol O-phosphate + ATP -> Adenosyl cobinamide phosphate + ADP + H+ + phosphate | cytosol | 6.3.1.10 | 1005430.3.1404.peg | -
precorrin-4 C11-methyltransferase | S-Adenosyl-L-methionine + cobalt-precorrin 4 -> S-Adenosyl-L-homocysteine + cobalt-precorrin 5 + H+ | cytosol | 2.1.1.133 | - | -
S adenosyl L methionine precorrin 1 C methyltransferase | S-Adenosyl-L-methionine + Precorrin 1 <-> S-Adenosyl-L-homocysteine + dihydrosirohydrochlorin | cytosol | - | BC70_RS05540 | -
S adenosyl L methionine uroporphyrinogen III C methyltransferase | S-Adenosyl-L-methionine + Uroporphyrinogen III <-> S-Adenosyl-L-homocysteine + H+ + Precorrin 1 | cytosol | - | BC70_RS05540 | -
sirohydrochlorin dehydrogenase (NAD) | dihydrosirohydrochlorin + NAD+ -> H+ + NADH + sirohydrochlorin | cytosol | 1.3.1.76, 2.1.1.107 | 1005430.3.3977_1.peg or 1005430.3.3977_1.peg | -
sirohydrochlorin ferrochelatase | Fe2+ + sirohydrochlorin -> 3 H+ + Siroheme | cytosol | 2.1.1.107, 1.3.1.76, 4.99.1.4 | BC70_RS05540 | -
precorrin-5 C1-methyltransferase | S-Adenosyl-L-methionine + cobalt-precorrin 5 + H2O -> Acetaldehyde + S-Adenosyl-L-homocysteine + cobalt-precorrin 6 + H+ | cytosol | 2.1.1.- | - | -
Oxygen Independent coproporphyrinogen-III oxidase | 2 S-Adenosyl-L-methionine + Coproporphyrinogen III -> 2 CO2 + 2 5-Deoxyadenosine + 2 L-methionine + Protoporphyrinogen IX | cytosol | 1.3.99.22 | BC70_RS02625 | -
protoporphyrinogen oxidase (anaerobic) | 3 Fumarate + Protoporphyrinogen IX -> Protoporphyrin + 3 Succinate | cytosol | 1.3.3.4 | BC70_RS02900 | -
cob(II)yrinic acid a,c-diamide reductase | 2 Cob(II)yrinate a,c diamide + NADH -> 2 Cob(I)yrinate a,c diamide + H+ + NAD+ | cytosol | 1.16.8.1 | - | -
cob(I)yrinic acid a,c-diamide adenosyltransferase | ATP + Cob(I)yrinate a,c diamide + H+ -> Adenosyl cobyrinate diamide + triphosphate(5-) | cytosol | 2.5.1.17 | 1005430.3.1673_31.peg or 1005430.3.811_31.peg | -
L threonine kinase | ATP + L-threonine -> ADP + H+ + L-Threonine O-3-phosphate | cytosol | 2.7.1.177 | - | -
alpha-ribazole 5-phosphate phosphatase | N1-(5-Phospho-alpha-D-ribosyl)-5,6-dimethylbenzimidazole + H2O -> phosphate + N1-(alpha-D-ribosyl)-5,6-dimethylbenzimidazole | cytosol | 3.1.3.- | BC70_RS20380 | -

Genes: 1005430.3.2465_35.peg, WP_001322278.1, 1005430.3.1404.peg, BC70_RS12505, WP_000951872.1, BC70_RS23250, 1005430.3.2464_37.peg, BC70_RS16125, BC70_RS19990, BC70_RS02625, 1005430.3.1673_31.peg, 1005430.3.811_31.peg, BC70_RS05540, BC70_RS02900, BC70_RS20380, 1005430.3.3977_1.peg